One subsystem of 1948480.0 (lanl/friendlyNets), a genome-scale metabolic model of Dehalococcoidia bacterium UBA2158: 11 reactions and 12 genes.
The model file names no subsystems; reactions are grouped by the subsystem or pathway that their identifiers have in BiGG, VMH, KEGG or MetaCyc, so a group may be only a fragment of its pathway.

reaction | equation | compartment | EC | gene rule | PMID
acetyl-CoA:3-methyl-2-oxobutanoate C-acetyltransferase (thioester-hydrolysing, carboxymethyl-forming) | H2O + Acetyl-CoA + 3-Methyl-2-oxobutanoate => 2-Isopropylmalate + CoA + H+ | cytosol | 2.3.3.13, 4.1.3.12 | MCZ7577411.1 | -
2-Isopropylmalate hydro-lyase | 2-Isopropylmalate <=> H2O + 2-Isopropylmaleate | cytosol | 4.2.1.33 | ((MCZ7576851.1 or MCZ7578960.1) and MCZ7578959.1) or MCZ7576851.1 or MCZ7578960.1 or MCZ7578959.1 | -
3-Isopropylmalate hydro-lyase | 3-Isopropylmalate <=> 2-Isopropylmaleate + H2O | cytosol | 4.2.1.33 | ((MCZ7576851.1 or MCZ7578960.1) and MCZ7578959.1) or MCZ7576851.1 or MCZ7578960.1 or MCZ7578959.1 | -
(R)-2,3-Dihydroxy-3-methylpentanoate:NADP+ oxidoreductase (isomerizing) | 2,3-Dihydroxy-3-methylvalerate + NADP <=> (R)-3-Hydroxy-3-methyl-2-oxopentanoate + NADPH + H+ | cytosol | 1.1.1.86 | MCZ7575992.1 | -
3-Isopropylmalate:NAD+ oxidoreductase | NAD + 3-Isopropylmalate <=> 2-isopropyl-3-oxosuccinate + NADH + H+ | cytosol | 1.1.1.85 | MCZ7578966.1 | -
2-Oxo-4-methyl-3-carboxypentanoate decarboxylation | H+ + 2-isopropyl-3-oxosuccinate => CO2 + 4MOP | cytosol | - | - | -
(R)-2,3-Dihydroxy-3-methylpentanoate hydro-lyase | 2,3-Dihydroxy-3-methylvalerate => H2O + 3MOP | cytosol | 4.2.1.9 | MCZ7578375.1 | -
(2R,3S)-3-methylmalate:NAD+ oxidoreductase | NADH + CO2 + 2-Oxobutyrate <=> D-erythro-3-Methylmalate + NAD | cytosol | 1.1.1.85 | MCZ7578966.1 | -
(R)-2,3-Dihydroxy-3-methylbutanoate:NADP+ oxidoreductase (isomerizing) | NADP + 2,3-Dihydroxy-isovalerate <=> 2-Oxo-3-hydroxyisovalerate + NADPH + H+ | cytosol | 1.1.1.86 | MCZ7575992.1 | -
rxn05109 | H2O + Pyruvate + Acetyl-CoA => D-Citramalate + CoA + H+ | cytosol | 2.3.1.182 | MCZ7577074.1 | -
pyruvate:2-oxobutanoate acetaldehydetransferase (decarboxylating) | Pyruvate + H+ + 2-Oxobutyrate => 2-Aceto-2-hydroxybutanoate + CO2 | cytosol | 2.2.1.6 | MCZ7578289.1 or MCZ7575623.1 or MCZ7576644.1 or MCZ7576645.1 | -

Genes: MCZ7577411.1, MCZ7575992.1, MCZ7576851.1, MCZ7578960.1, MCZ7578959.1, MCZ7578966.1, MCZ7578375.1, MCZ7577074.1, MCZ7578289.1, MCZ7575623.1, MCZ7576644.1, MCZ7576645.1

Subsystem: Valine, leucine and isoleucine biosynthesis